One subsystem of 2702.435 (emmamglass/bacterialvaginosis_interactions), a genome-scale metabolic model of Gardnerella vaginalis: 6 reactions and 5 genes.
The model file names no subsystems; reactions are grouped by the subsystem or pathway that their identifiers have in BiGG, VMH, KEGG or MetaCyc, so a group may be only a fragment of its pathway.
The model names genes by KEGG entries, such as gvg:HMPREF0421_20441. These are probably homologs, not this organism's own genes.

- 6-Methylmercaptopurine + PRPP ⇌ 6-Methylthioinosine-5'-monophosphate + PPi + H+ in the cytosol. 6-Methylthiopurine 5'-Monophosphate Ribonucleotide:Diphosphate Phospho-D-Ribosyltransferase (EC 2.4.2.8), encoded by gvg:HMPREF0421_20441.
- Mercaptopurine + PRPP ⇌ 6-Thioinosine 5'-monophosphate + PPi + H+ in the cytosol. 6-Thioinosine 5'-Monophosphate:Diphosphate Phospho-D-Ribosyltransferase (EC 2.4.2.8), encoded by gvg:HMPREF0421_20441.
- 6-Thioinosine 5'-monophosphate + H2O + NAD ⇌ 6-Thioxanthine 5'-monophosphate + NADH + H+ in the cytosol. 6-thioinosine 5'-monophosphate:NAD+ oxidoreductase (EC 1.1.1.205), encoded by gvg:HMPREF0421_20803 or gvg:HMPREF0421_20943.
- 6-Thioxanthine 5'-monophosphate + H2O + ATP + L-Glutamine ⇌ 6-Thioguanosine monophosphate + PPi + AMP + L-Glutamate + 3 H+ in the cytosol. 6-Thioxanthine 5'-Monophosphate:L-Glutamine Amido-Ligase (Amp-Forming) (EC 6.3.5.2), encoded by gvh:HMPREF9231_0973.
- Thioguanine + PRPP ⇌ PPi + H+ + 6-Thioguanosine monophosphate in the cytosol. 6-Thioguanosine Monophosphate:Diphosphate Phospho-D-Ribosyltransferase (EC 2.4.2.8), encoded by gvg:HMPREF0421_20441.
- 5-FU + Ribose 1-phosphate → 5-Fluorouridine + Phosphate in the cytosol. 5-fluorouridine:phosphate alpha-D-ribosyltransferase (EC 2.4.2.3), encoded by psyt:DSAG12_03462.

Subsystem: Drug metabolism - other enzymes